Cardiolipin Biosynthesis CL(i-12:0/16:0/17:0/23:0) (SMP0235161)

Organism: Homo sapiens
Category: Metabolite Pathway / Metabolic

Description:
Cardiolipin (CL) is an important component of the inner mitochondrial membrane where it constitutes about 20% of the total lipid composition. It is essential for the optimal function of numerous enzymes that are involved in mitochondrial energy metabolism (Wikipedia). Cardiolipin biosynthesis occurs mainly in the mitochondria, but there also exists an alternative synthesis route for CDP-diacylglycerol that takes place in the endoplasmic reticulum. This second route may supplement this pathway. All membrane-localized enzymes are coloured dark green in the image. First, dihydroxyacetone phosphate (or glycerone phosphate) from glycolysis is used by the cytosolic enzyme glycerol-3-phosphate dehydrogenase [NAD(+)] to synthesize sn-glycerol 3-phosphate. Second, the mitochondrial outer membrane enzyme glycerol-3-phosphate acyltransferase esterifies an acyl-group to the sn-1 position of sn-glycerol 3-phosphate to form 1-acyl-sn-glycerol 3-phosphate (lysophosphatidic acid or LPA). Third, the enzyme 1-acyl-sn-glycerol-3-phosphate acyltransferase converts LPA into phosphatidic acid (PA or 1,2-diacyl-sn-glycerol 3-phosphate) by esterifying an acyl-group to the sn-2 position of the glycerol backbone. PA is then transferred to the inner mitochondrial membrane to continue cardiolipin synthesis. Fourth, magnesium-dependent phosphatidate cytidylyltransferase catalyzes the conversion of PA into CDP-diacylglycerol. Fifth, CDP-diacylglycerol--glycerol-3-phosphate 3-phosphatidyltransferase synthesizes phosphatidylglycerophosphate (PGP). Sixth, phosphatidylglycerophosphatase and protein-tyrosine phosphatase dephosphorylates PGP to form phosphatidylglycerol (PG). Last, cardiolipin synthase catalyzes the synthesis of cardiolipin by transferring a phosphatidyl group from a second CDP-diacylglycerol to PG. It requires a divalent metal cation cofactor.

Proteins:
Glycerol-3-phosphate dehydrogenase [NAD(+)], cytoplasmic (GPD1, P21695); 1-Acyl-sn-glycerol-3-phosphate acyltransferase epsilon (AGPAT5, Q9NUQ2); Phosphatidate cytidylyltransferase 2 (CDS2, O95674); CDP-diacylglycerol--glycerol-3-phosphate 3-phosphatidyltransferase, mitochondrial (PGS1, Q32NB8); Phosphatidylglycerophosphatase and protein-tyrosine phosphatase 1 (PTPMT1, Q8WUK0); Cardiolipin synthase (CRLS1, Q9UJA2); Glycerol-3-phosphate acyltransferase

Genes in the diagram:
GPAM

Metabolites:
Coenzyme A; Cytidine monophosphate; Cytidine triphosphate; Dihydroxyacetone phosphate; Glycerol 3-phosphate; Hydrogen Ion; Isododecanoyl-CoA; LysoPA(i-12:0/0:0); NAD; NADH; PG(16:0/16:0); Phosphate; Pyrophosphate; Water

Reactions among these elements:
1. Dihydroxyacetone phosphate + NADH => Glycerol 3-phosphate + NAD; catalysed by Glycerol-3-phosphate dehydrogenase [NAD(+)], cytoplasmic (GPD1)
2. Isododecanoyl-CoA + Glycerol 3-phosphate => Coenzyme A + LysoPA(i-12:0/0:0); catalysed by Glycerol-3-phosphate acyltransferase (GPAM)

References:
PMID 16678169, PMID 21173190, PMID 22409430, PMID 16460752, PMID 24549054, PMID 7772607, PMID 14702039, PMID 17974005